Transport in an organism or community that the file does not name
Subsystem of TBepi2973_SEED_model (celawson87/reverseEcology), a genome-scale metabolic model of an organism or community that the file does not name. It holds 42 reactions and 39 genes.
The model file names no subsystems; reactions are grouped by the subsystem or pathway that their identifiers have in BiGG, VMH, KEGG or MetaCyc, so a group may be only a fragment of its pathway.

1. Dipeptide transport via ABC system (met-ala) (rxn05536_c0), EC 3.A.1.5.-
   ATP [cytosol_0] + H2O [cytosol_0] + met-L-ala-L [extracellular_0] → H+ [cytosol_0] + Phosphate [cytosol_0] + ADP [cytosol_0] + met-L-ala-L [cytosol_0]
   Genes: TBepi2973_CDS_2014 or (TBepi2973_CDS_2013 or TBepi2973_CDS_1668)

2. L-Valine-ABC transport (rxn05168_c0), EC 3.6.3.22
   ATP [cytosol_0] + H2O [cytosol_0] + L-Valine [extracellular_0] → H+ [cytosol_0] + Phosphate [cytosol_0] + ADP [cytosol_0] + L-Valine [cytosol_0]
   Genes: TBepi2973_CDS_1163 or TBepi2973_CDS_1165 or TBepi2973_CDS_1167 or TBepi2973_CDS_1164 or TBepi2973_CDS_1166

3. Dipeptide transport via ABC system (ala-leu) (rxn05544_c0), EC 3.6.3.23, 3.A.1.5.-
   ATP [cytosol_0] + H2O [cytosol_0] + Ala-Leu [extracellular_0] → H+ [cytosol_0] + Phosphate [cytosol_0] + ADP [cytosol_0] + Ala-Leu [cytosol_0]
   Genes: TBepi2973_CDS_2014 or (TBepi2973_CDS_2013 or TBepi2973_CDS_1668)

4. Gly-Cys ABC transporters (rxn12848_c0), EC 3.A.1.5.-
   ATP [cytosol_0] + Gly-Cys [extracellular_0] + H2O [cytosol_0] → Gly-Cys [cytosol_0] + Phosphate [cytosol_0] + ADP [cytosol_0]
   Genes: TBepi2973_CDS_2014 or (TBepi2973_CDS_2013 or TBepi2973_CDS_1668)

5. NAD(P) transhydrogenase (rxn10125_c0), EC 1.6.1.1
   2 H+ [extracellular_0] + NADP [cytosol_0] + NADH [cytosol_0] ⇌ 2 H+ [cytosol_0] + NAD [cytosol_0] + NADPH [cytosol_0]
   Genes: TBepi2973_CDS_1448 and (TBepi2973_CDS_1450 or TBepi2973_CDS_1449)

6. cytochrome oxidase bd (menaquinol-8: 2 protons) (rxn10806_c0)
   2 H+ [cytosol_0] + 0.5 O2 [cytosol_0] + Menaquinol 8 [cytosol_0] → 2 H+ [extracellular_0] + H2O [cytosol_0] + Menaquinone 8 [cytosol_0]
   Genes: (TBepi2973_CDS_1534 or TBepi2973_CDS_1966) or TBepi2973_CDS_1965

7. Gly-Try ABC transporters (rxn12851_c0), EC 3.A.1.5.-
   ATP [cytosol_0] + H2O [cytosol_0] + Gly-Tyr [extracellular_0] → Phosphate [cytosol_0] + ADP [cytosol_0] + Gly-Tyr [cytosol_0]
   Genes: TBepi2973_CDS_2014 or (TBepi2973_CDS_2013 or TBepi2973_CDS_1668)

8. NADH dehydrogenase (ubiquinone-8 & 3.5 protons) (rxn10122_c0), EC 1.6.5.3
   4.5 H+ [cytosol_0] + Ubiquinone-8 [cytosol_0] + NADH [cytosol_0] ⇌ 3.5 H+ [extracellular_0] + Ubiquinol-8 [cytosol_0] + NAD [cytosol_0]
   Genes: TBepi2973_CDS_1799 and TBepi2973_CDS_1798 and TBepi2973_CDS_1800 and TBepi2973_CDS_1796 and TBepi2973_CDS_1411 and (TBepi2973_CDS_1414 or TBepi2973_CDS_1802) and TBepi2973_CDS_1408 and TBepi2973_CDS_1801 and TBepi2973_CDS_1797 and TBepi2973_CDS_1412 and TBepi2973_CDS_1413 and TBepi2973_CDS_1409 and TBepi2973_CDS_1407 and TBepi2973_CDS_1410

9. potassium transport out via proton antiport (rxn05596_c0), EC 2.A.37.-.-
   H+ [extracellular_0] + K+ [cytosol_0] ⇌ H+ [cytosol_0] + K+ [extracellular_0]
   Genes: TBepi2973_CDS_1894 or TBepi2973_CDS_1895

10. Dipeptide transport via ABC system (cgly) (rxn05539_c0), EC 3.6.3.23, 3.A.1.5.-
   ATP [cytosol_0] + H2O [cytosol_0] + Cys-Gly [extracellular_0] → H+ [cytosol_0] + Phosphate [cytosol_0] + ADP [cytosol_0] + Cys-Gly [cytosol_0]
   Genes: TBepi2973_CDS_2014 or (TBepi2973_CDS_2013 or TBepi2973_CDS_1668)

11. Dipeptide transport via ABC system (ala-glu) (rxn05541_c0), EC 3.A.1.5.-
   ATP [cytosol_0] + H2O [cytosol_0] + ala-L-glu-L [extracellular_0] → H+ [cytosol_0] + Phosphate [cytosol_0] + ADP [cytosol_0] + ala-L-glu-L [cytosol_0]
   Genes: TBepi2973_CDS_2014 or (TBepi2973_CDS_2013 or TBepi2973_CDS_1668)

12. Dipeptide transport via ABC system (gly-asp) (rxn05537_c0), EC 3.6.3.23
   gly-asp-L [extracellular_0] + ATP [cytosol_0] + H2O [cytosol_0] → H+ [cytosol_0] + gly-asp-L [cytosol_0] + Phosphate [cytosol_0] + ADP [cytosol_0]
   Genes: TBepi2973_CDS_2014 or (TBepi2973_CDS_2013 or TBepi2973_CDS_1668)

13. cytochrome oxidase bo3 (ubiquinol-8: 2.5 protons) (rxn10113_c0)
   2.5 H+ [cytosol_0] + Ubiquinol-8 [cytosol_0] + 0.5 O2 [cytosol_0] → 2.5 H+ [extracellular_0] + H2O [cytosol_0] + Ubiquinone-8 [cytosol_0]
   Genes: unknown genes and TBepi2973_CDS_1965 and (TBepi2973_CDS_1534 or TBepi2973_CDS_1966) and unknown gene

14. cytochrome-c oxidase (H+/e- = 2) (rxn10043_c0), EC 1.9.3.1
   6 H+ [cytosol_0] + 2 Cytochrome c2+ [cytosol_0] + 0.5 O2 [cytosol_0] ⇌ 4 H+ [extracellular_0] + H2O [cytosol_0] + 2 Cytochrome c3+ [cytosol_0]
   Genes: unknown gene and TBepi2973_CDS_1963 and TBepi2973_CDS_1326 and TBepi2973_CDS_1327

15. Dipeptide transport via ABC system (ala-his) (rxn05543_c0), EC 3.6.3.23, 3.A.1.5.-
   ATP [cytosol_0] + H2O [cytosol_0] + Ala-His [extracellular_0] → H+ [cytosol_0] + Phosphate [cytosol_0] + Ala-His [cytosol_0] + ADP [cytosol_0]
   Genes: TBepi2973_CDS_2014 or (TBepi2973_CDS_2013 or TBepi2973_CDS_1668)

16. Gly-Leu ABC transporters (rxn12849_c0), EC 3.A.1.5.-
   ATP [cytosol_0] + Gly-Leu [extracellular_0] + H2O [cytosol_0] → Gly-Leu [cytosol_0] + Phosphate [cytosol_0] + ADP [cytosol_0]
   Genes: TBepi2973_CDS_2014 or (TBepi2973_CDS_2013 or TBepi2973_CDS_1668)

17. Dipeptide transport via ABC system (ala-asp) (rxn05533_c0), EC 3.6.3.23, 3.A.1.5.-
   ATP [cytosol_0] + H2O [cytosol_0] + ala-L-asp-L [extracellular_0] → H+ [cytosol_0] + Phosphate [cytosol_0] + ADP [cytosol_0] + ala-L-asp-L [cytosol_0]
   Genes: TBepi2973_CDS_2014 or (TBepi2973_CDS_2013 or TBepi2973_CDS_1668)

18. Dipeptide transport via ABC system (ala-gln) (rxn05540_c0), EC 3.6.3.23, 3.A.1.5.-
   ATP [cytosol_0] + H2O [cytosol_0] + Ala-Gln [extracellular_0] → H+ [cytosol_0] + Phosphate [cytosol_0] + ADP [cytosol_0] + Ala-Gln [cytosol_0]
   Genes: TBepi2973_CDS_2014 or (TBepi2973_CDS_2013 or TBepi2973_CDS_1668)

19. L-Isoleucine-ABC transport (rxn05179_c0), EC 3.6.3.22
   ATP [cytosol_0] + H2O [cytosol_0] + L-Isoleucine [extracellular_0] → H+ [cytosol_0] + Phosphate [cytosol_0] + ADP [cytosol_0] + L-Isoleucine [cytosol_0]
   Genes: TBepi2973_CDS_1163 or TBepi2973_CDS_1165 or TBepi2973_CDS_1167 or TBepi2973_CDS_1166 or TBepi2973_CDS_1164

20. L-Leucine-ABC transport (rxn05161_c0), EC 3.6.3.22
   ATP [cytosol_0] + H2O [cytosol_0] + L-Leucine [extracellular_0] → H+ [cytosol_0] + Phosphate [cytosol_0] + ADP [cytosol_0] + L-Leucine [cytosol_0]
   Genes: TBepi2973_CDS_1163 or TBepi2973_CDS_1165 or TBepi2973_CDS_1167 or TBepi2973_CDS_1166 or TBepi2973_CDS_1164

21. iron (II) transport via ABC system (rxn05555_c0)
   ATP [cytosol_0] + H2O [cytosol_0] + Fe2+ [extracellular_0] → H+ [cytosol_0] + Phosphate [cytosol_0] + Fe2+ [cytosol_0] + ADP [cytosol_0]
   Genes: unknown gene

22. chlorideion transport out via diffusion (rxn10473_c0)
   Cl- [extracellular_0] ⇌ Cl- [cytosol_0]
   Genes: unknown gene

23. Dipeptide transport via ABC system (gly-glu) (rxn05534_c0)
   ATP [cytosol_0] + H2O [cytosol_0] + gly-glu-L [extracellular_0] → H+ [cytosol_0] + Phosphate [cytosol_0] + gly-glu-L [cytosol_0] + ADP [cytosol_0]
   Genes: TBepi2973_CDS_2014 or (TBepi2973_CDS_2013 or TBepi2973_CDS_1668)

24. Dipeptide transport via ABC system (gly-gln) (rxn05547_c0), EC 3.6.3.23, 3.A.1.5.-
   ATP [cytosol_0] + H2O [cytosol_0] + Gly-Gln [extracellular_0] → H+ [cytosol_0] + Phosphate [cytosol_0] + ADP [cytosol_0] + Gly-Gln [cytosol_0]
   Genes: TBepi2973_CDS_2014 or (TBepi2973_CDS_2013 or TBepi2973_CDS_1668)

25. Dipeptide transport via ABC system (gly-asn) (rxn05546_c0), EC 3.A.1.5.-
   gly-asn-L [extracellular_0] + ATP [cytosol_0] + H2O [cytosol_0] → H+ [cytosol_0] + gly-asn-L [cytosol_0] + Phosphate [cytosol_0] + ADP [cytosol_0]
   Genes: TBepi2973_CDS_2014 or (TBepi2973_CDS_2013 or TBepi2973_CDS_1668)

26. cytosine transport in via proton symport (rxn05527_c0)
   Cytosine [extracellular_0] + H+ [extracellular_0] ⇌ Cytosine [cytosol_0] + H+ [cytosol_0]
   Genes: TBepi2973_CDS_1553 or TBepi2973_CDS_1545 or TBepi2973_CDS_1608

27. Nickel-ABC transport (rxn05174_c0), EC 3.6.3.24, 7.2.2.i
   Ni2+ [extracellular_0] + ATP [cytosol_0] + H2O [cytosol_0] → Ni2+ [cytosol_0] + H+ [cytosol_0] + Phosphate [cytosol_0] + ADP [cytosol_0]
   Genes: TBepi2973_CDS_1036

28. sulfate transport in via proton symport (rxn05651_c0), EC 2.A.53.-.-
   H+ [extracellular_0] + Sulfate [extracellular_0] ⇌ H+ [cytosol_0] + Sulfate [cytosol_0]
   Genes: TBepi2973_CDS_1955

29. Dipeptide transport via ABC system (ala-gly) (rxn05542_c0), EC 3.6.3.23, 3.A.1.5.-
   ATP [cytosol_0] + H2O [cytosol_0] + L-alanylglycine [extracellular_0] → H+ [cytosol_0] + Phosphate [cytosol_0] + L-alanylglycine [cytosol_0] + ADP [cytosol_0]
   Genes: TBepi2973_CDS_2014 or (TBepi2973_CDS_2013 or TBepi2973_CDS_1668)

30. Thiamine transport in via proton symport (rxn09657_c0)
   H+ [extracellular_0] + Thiamin [extracellular_0] ⇌ H+ [cytosol_0] + Thiamin [cytosol_0]
   Genes: TBepi2973_CDS_1553 or TBepi2973_CDS_1545 or TBepi2973_CDS_1608

31. Dipeptide transport via ABC system (gly-met) (rxn05535_c0), EC 3.6.3.23, 3.A.1.5.-
   ATP [cytosol_0] + Gly-Met [extracellular_0] + H2O [cytosol_0] → H+ [cytosol_0] + Gly-Met [cytosol_0] + Phosphate [cytosol_0] + ADP [cytosol_0]
   Genes: TBepi2973_CDS_2014 or (TBepi2973_CDS_2013 or TBepi2973_CDS_1668)

32. Uracil ion-coupled transport (rxn05197_c0), EC 2.A.40.-.-
   Uracil [extracellular_0] + H+ [extracellular_0] ⇌ Uracil [cytosol_0] + H+ [cytosol_0]
   Genes: TBepi2973_CDS_1553 or TBepi2973_CDS_1545 or TBepi2973_CDS_1608

33. Gly-Phe ABC transporters (rxn12850_c0), EC 3.A.1.5.-
   Gly-Phe [extracellular_0] + ATP [cytosol_0] + H2O [cytosol_0] → Gly-Phe [cytosol_0] + Phosphate [cytosol_0] + ADP [cytosol_0]
   Genes: TBepi2973_CDS_2014 or (TBepi2973_CDS_2013 or TBepi2973_CDS_1668)

34. Urea transport via facilitate diffusion (rxn05667_c0)
   Urea [extracellular_0] ⇌ Urea [cytosol_0]
   Genes: unknown gene

35. Dipeptide transport via ABC system (ala-thr) (rxn05545_c0), EC 3.A.1.5.-
   ATP [cytosol_0] + H2O [cytosol_0] + ala-L-Thr-L [extracellular_0] → H+ [cytosol_0] + Phosphate [cytosol_0] + ala-L-Thr-L [cytosol_0] + ADP [cytosol_0]
   Genes: TBepi2973_CDS_2014 or (TBepi2973_CDS_2013 or TBepi2973_CDS_1668)

36. Dipeptide transport via ABC system (gly-pro-L) (rxn05538_c0), EC 3.A.1.5.-
   ATP [cytosol_0] + gly-pro-L [extracellular_0] + H2O [cytosol_0] → H+ [cytosol_0] + gly-pro-L [cytosol_0] + Phosphate [cytosol_0] + ADP [cytosol_0]
   Genes: TBepi2973_CDS_2014 or (TBepi2973_CDS_2013 or TBepi2973_CDS_1668)

37. allantoin transport in via proton symport (rxn05682_c0)
   Allantoin [extracellular_0] + H+ [extracellular_0] ⇌ Allantoin [cytosol_0] + H+ [cytosol_0]
   Genes: TBepi2973_CDS_1553 or TBepi2973_CDS_1545 or TBepi2973_CDS_1608

38. magnesium transport via ABC system (rxn10571_c0), EC 3.6.3.2, 7.2.2.m
   ATP [cytosol_0] + H2O [cytosol_0] + Mg [extracellular_0] → H+ [cytosol_0] + Phosphate [cytosol_0] + ADP [cytosol_0] + Mg [cytosol_0]
   Genes: unknown gene

39. Fe3+-ABC transport (rxn05195_c0), EC 3.6.3.30, 7.2.2.e
   fe3 [extracellular_0] + ATP [cytosol_0] + H2O [cytosol_0] → fe3 [cytosol_0] + H+ [cytosol_0] + Phosphate [cytosol_0] + ADP [cytosol_0]
   Genes: unknown gene

40. H2Ot5 (rxn05319_c0)
   H2O [cytosol_0] → H2O [extracellular_0]
   Genes: unknown gene

41. CO2 transport via diffusion (rxn05467_c0)
   CO2 [extracellular_0] ⇌ CO2 [cytosol_0]
   Genes: unknown gene

42. O2 transport via diffusion (rxn05468_c0)
   O2 [extracellular_0] ⇌ O2 [cytosol_0]
   Genes: unknown gene

Genes: TBepi2973_CDS_2014, TBepi2973_CDS_2013, TBepi2973_CDS_1668, TBepi2973_CDS_1163, TBepi2973_CDS_1165, TBepi2973_CDS_1167, TBepi2973_CDS_1164, TBepi2973_CDS_1166, TBepi2973_CDS_1448, TBepi2973_CDS_1450, TBepi2973_CDS_1449, TBepi2973_CDS_1534, TBepi2973_CDS_1966, TBepi2973_CDS_1965, TBepi2973_CDS_1799, TBepi2973_CDS_1798, TBepi2973_CDS_1800, TBepi2973_CDS_1796, TBepi2973_CDS_1411, TBepi2973_CDS_1414, TBepi2973_CDS_1802, TBepi2973_CDS_1408, TBepi2973_CDS_1801, TBepi2973_CDS_1797, TBepi2973_CDS_1412, TBepi2973_CDS_1413, TBepi2973_CDS_1409, TBepi2973_CDS_1407, TBepi2973_CDS_1410, TBepi2973_CDS_1894, TBepi2973_CDS_1895, TBepi2973_CDS_1963, TBepi2973_CDS_1326, TBepi2973_CDS_1327, TBepi2973_CDS_1553, TBepi2973_CDS_1545, TBepi2973_CDS_1608, TBepi2973_CDS_1036, TBepi2973_CDS_1955